A KEGG organism pathway
Organism: Lactiplantibacillus pentosus (Prokaryotes > Bacteria > Bacilli > Lactiplantibacillus)
Genes are placed on KEGG's reference pathway by orthology. The organism may not use every step.

Reaction sequence 1
1. L-Glutamate => N-Acetyl-L-glutamate. Acetyl-CoA + L-Glutamate <=> CoA + N-Acetyl-L-glutamate (R00259, EC 2.3.1.1). Catalysed by glutamate N-acetyltransferase / amino-acid N-acetyltransferase: BB562_14385.
2. N-Acetyl-L-glutamate => N-Acetyl-L-glutamate 5-phosphate. ATP + N-Acetyl-L-glutamate <=> ADP + N-Acetyl-L-glutamate 5-phosphate (R02649, EC 2.7.2.8). Catalysed by acetylglutamate kinase: BB562_14380.
3. N-Acetyl-L-glutamate 5-phosphate => N-Acetyl-L-glutamate 5-semialdehyde. N-Acetyl-L-glutamate 5-semialdehyde + Orthophosphate + NADP+ <=> N-Acetyl-L-glutamate 5-phosphate + NADPH + H+ (R03443, EC 1.2.1.38). Catalysed by N-acetyl-gamma-glutamyl-phosphate reductase: BB562_14390.
4. N-Acetyl-L-glutamate 5-semialdehyde => N-Acetylornithine. N-Acetylornithine + 2-Oxoglutarate <=> N-Acetyl-L-glutamate 5-semialdehyde + L-Glutamate (R02283, EC 2.6.1.11). Catalysed by acetylornithine/N-succinyldiaminopimelate aminotransferase: argD (BB562_14375).
5. N-Acetylornithine => L-Ornithine. N-Acetylornithine + L-Glutamate <=> L-Ornithine + N-Acetyl-L-glutamate (R02282, EC 2.3.1.35). Catalysed by glutamate N-acetyltransferase / amino-acid N-acetyltransferase: BB562_14385.

Reaction sequence 2
1. 3-Methyl-2-oxobutanoic acid + Acetyl-CoA => alpha-Isopropylmalate. alpha-Isopropylmalate + CoA <=> Acetyl-CoA + 3-Methyl-2-oxobutanoic acid + H2O (R01213, EC 2.3.3.13). Catalysed by 2-isopropylmalate synthase: BB562_08775.
2. alpha-Isopropylmalate => (2R,3S)-3-Isopropylmalate. alpha-Isopropylmalate <=> 2-Isopropylmaleate + H2O (R03968, EC 4.2.1.33). Catalysed by 3-isopropylmalate/(R)-2-methylmalate dehydratase large subunit: BB562_08765; 3-isopropylmalate/(R)-2-methylmalate dehydratase small subunit: BB562_08760. Then: (2R,3S)-3-Isopropylmalate <=> 2-Isopropylmaleate + H2O (R04001, EC 4.2.1.33). Catalysed by 3-isopropylmalate/(R)-2-methylmalate dehydratase large subunit: BB562_08765; 3-isopropylmalate/(R)-2-methylmalate dehydratase small subunit: BB562_08760.
3. (2R,3S)-3-Isopropylmalate => 4-Methyl-2-oxopentanoate. (2R,3S)-3-Isopropylmalate + NAD+ <=> (2S)-2-Isopropyl-3-oxosuccinate + NADH + H+ (R04426, EC 1.1.1.85). Catalysed by 3-isopropylmalate dehydrogenase: BB562_08770. Then: 4-Methyl-2-oxopentanoate + CO2 <=> (2S)-2-Isopropyl-3-oxosuccinate (R01652). Non-enzymatic.

Reaction sequence 3 (genes listed for only part of it)
1. Pyruvate => (R)-2-Methylmalate. Reaction R07399. No gene is listed for this step.
2. (R)-2-Methylmalate => 2-Methylmaleate. (R)-2-Methylmalate <=> 2-Methylmaleate + H2O (R03896, EC 4.2.1.35). Catalysed by 3-isopropylmalate/(R)-2-methylmalate dehydratase large subunit: BB562_08765; 3-isopropylmalate/(R)-2-methylmalate dehydratase small subunit: BB562_08760.
3. 2-Methylmaleate => D-erythro-3-Methylmalate. 2-Methylmaleate + H2O <=> D-erythro-3-Methylmalate (R03898, EC 4.2.1.35). Catalysed by 3-isopropylmalate/(R)-2-methylmalate dehydratase large subunit: BB562_08765; 3-isopropylmalate/(R)-2-methylmalate dehydratase small subunit: BB562_08760.
4. D-erythro-3-Methylmalate => 2-Oxobutanoate. 2-Oxobutanoate + CO2 + NADH + H+ <=> D-erythro-3-Methylmalate + NAD+ (R00994, EC 1.1.1.85). Catalysed by 3-isopropylmalate dehydrogenase: BB562_08770.

Further reactions
- Pyruvate => (S)-2-Acetolactate. (S)-2-Acetolactate + CO2 <=> 2 Pyruvate (R00226, EC 2.2.1.6). Catalysed by acetolactate synthase I/II/III large subunit: BB562_12210.
- 3-Methyl-2-oxobutanoic acid <=> L-Valine. L-Valine + 2-Oxoglutarate <=> 3-Methyl-2-oxobutanoic acid + L-Glutamate (R01214, EC 2.6.1.42). Catalysed by branched-chain amino acid aminotransferase: BB562_05605.
- 2-Oxobutanoate => (S)-2-Aceto-2-hydroxybutanoate. Pyruvate + 2-Oxobutanoate <=> (S)-2-Aceto-2-hydroxybutanoate + CO2 (R08648, EC 2.2.1.6). Catalysed by acetolactate synthase I/II/III large subunit: BB562_12210.
- (S)-3-Methyl-2-oxopentanoic acid <=> L-Isoleucine. L-Isoleucine + 2-Oxoglutarate <=> (S)-3-Methyl-2-oxopentanoic acid + L-Glutamate (R02199, EC 2.6.1.42). Catalysed by branched-chain amino acid aminotransferase: BB562_05605.
- L-Aspartate => 4-Phospho-L-aspartate. ATP + L-Aspartate <=> ADP + 4-Phospho-L-aspartate (R00480, EC 2.7.2.4). Catalysed by aspartate kinase: BB562_05975, BB562_12315.
- 4-Phospho-L-aspartate => L-Aspartate 4-semialdehyde. L-Aspartate 4-semialdehyde + Orthophosphate + NADP+ <=> 4-Phospho-L-aspartate + NADPH + H+ (R02291, EC 1.2.1.11). Catalysed by aspartate-semialdehyde dehydrogenase: BB562_04815.
- 2-Oxoglutarate => Succinyl-CoA. 2-Oxoglutarate + CoA + NAD+ <=> Succinyl-CoA + CO2 + NADH + H+ (R08549, EC 1.2.1.105). Catalysed by dihydrolipoyl dehydrogenase: BB562_06795.
- 2-Oxoadipate => Glutaryl-CoA. 2-Oxoadipate + CoA + NAD+ <=> Glutaryl-CoA + CO2 + NADH + H+ (R01933, EC 1.2.1.-). Catalysed by dihydrolipoyl dehydrogenase: BB562_06795.
- 2-Oxoadipate <=> L-2-Aminoadipate. L-2-Aminoadipate + 2-Oxoglutarate <=> 2-Oxoadipate + L-Glutamate (R01939, EC 2.6.1.39). Catalysed by 2-aminoadipate transaminase: BB562_14705.
- Pyruvate => Acetyl-CoA. Pyruvate + CoA + NAD+ <=> Acetyl-CoA + CO2 + NADH + H+ (R00209, EC 1.2.1.104). Catalysed by pyruvate dehydrogenase E1 component subunit alpha: BB562_06780; pyruvate dehydrogenase E1 component subunit beta: BB562_06785; dihydrolipoyl dehydrogenase: BB562_06795; pyruvate dehydrogenase E2 component (dihydrolipoyllysine-residue acetyltransferase): BB562_06790.
- (S)-2-Acetolactate => (R)-Acetoin. (S)-2-Acetolactate <=> (R)-Acetoin + CO2 (R02948, EC 4.1.1.5). Catalysed by acetolactate decarboxylase: BB562_07575.
- 3-Methyl-2-oxobutanoic acid => 2-Methylpropanoyl-CoA. 3-Methyl-2-oxobutanoic acid + CoA + NAD+ <=> 2-Methylpropanoyl-CoA + CO2 + NADH + H+ (R01210, EC 1.2.1.25). Catalysed by dihydrolipoyl dehydrogenase: BB562_06795.
- 2-Oxobutanoate <=> (S)-2-Aminobutanoate. (S)-2-Aminobutanoate + 2-Oxoglutarate <=> 2-Oxobutanoate + L-Glutamate (R10991, EC 2.6.1.42). Catalysed by branched-chain amino acid aminotransferase: BB562_05605.
- (S)-3-Methyl-2-oxopentanoic acid => (S)-2-Methylbutanoyl-CoA. (S)-3-Methyl-2-oxopentanoic acid + CoA + NAD+ <=> (S)-2-Methylbutanoyl-CoA + CO2 + NADH + H+ (R03171, EC 1.2.1.25). Catalysed by dihydrolipoyl dehydrogenase: BB562_06795.
- alpha-Isopropylmalate => (2R,3S)-3-Isopropylmalate. (2R,3S)-3-Isopropylmalate <=> alpha-Isopropylmalate (R10170, EC 4.2.1.33). Catalysed by 3-isopropylmalate/(R)-2-methylmalate dehydratase large subunit: BB562_08765; 3-isopropylmalate/(R)-2-methylmalate dehydratase small subunit: BB562_08760.
- (2R,3S)-3-Isopropylmalate => 4-Methyl-2-oxopentanoate. (2R,3S)-3-Isopropylmalate + NAD+ <=> 4-Methyl-2-oxopentanoate + CO2 + NADH + H+ (R10052, EC 1.1.1.85). Catalysed by 3-isopropylmalate dehydrogenase: BB562_08770.
- 4-Methyl-2-oxopentanoate <=> L-Leucine. L-Leucine + 2-Oxoglutarate <=> 4-Methyl-2-oxopentanoate + L-Glutamate (R01090, EC 2.6.1.42). Catalysed by branched-chain amino acid aminotransferase: BB562_05605.
- 4-Methyl-2-oxopentanoate => 3-Methylbutanoyl-CoA. 4-Methyl-2-oxopentanoate + CoA + NAD+ <=> 3-Methylbutanoyl-CoA + CO2 + NADH + H+ (R01651, EC 1.2.1.25). Catalysed by dihydrolipoyl dehydrogenase: BB562_06795.
- L-Alanine <=> Pyruvate. L-Alanine + Glyoxylate <=> Pyruvate + Glycine (R00369, EC 2.6.1.-). Catalysed by 2-aminoadipate transaminase: BB562_14705.
- 2-(2'-Methylthio)ethylmalic acid <=> 3-(2'-Methylthio)ethylmalic acid (R08620, EC 4.2.1.170). Catalysed by 3-isopropylmalate/(R)-2-methylmalate dehydratase large subunit: BB562_08765.
- Links 2-Oxo-5-methylthiopentanoic acid and Homomethionine. 2-Oxo-5-methylthiopentanoic acid + L-Amino acid <=> Homomethionine + 2-Oxo acid (R08622, EC 2.6.1.-). Catalysed by branched-chain amino acid aminotransferase: BB562_05605.
- 2-(3'-Methylthio)propylmalic acid <=> 3-(3'-Methylthio)propylmalic acid (R08624, EC 4.2.1.170). Catalysed by 3-isopropylmalate/(R)-2-methylmalate dehydratase large subunit: BB562_08765.
- Links 2-Oxo-6-methylthiohexanoic acid and Dihomomethionine. 2-Oxo-6-methylthiohexanoic acid + L-Amino acid <=> Dihomomethionine + 2-Oxo acid (R08626, EC 2.6.1.-). Catalysed by branched-chain amino acid aminotransferase: BB562_05605.
- 2-(4'-Methylthio)butylmalic acid <=> 3-(4'-Methylthio)butylmalic acid (R08628, EC 4.2.1.170). Catalysed by 3-isopropylmalate/(R)-2-methylmalate dehydratase large subunit: BB562_08765.
- 2-(5'-Methylthio)pentylmalic acid <=> 3-(5'-Methylthio)pentylmalic acid (R08634, EC 4.2.1.170). Catalysed by 3-isopropylmalate/(R)-2-methylmalate dehydratase large subunit: BB562_08765.
- 2-(6'-Methylthio)hexylmalic acid <=> 3-(6'-Methylthio)hexylmalic acid (R08641, EC 4.2.1.170). Catalysed by 3-isopropylmalate/(R)-2-methylmalate dehydratase large subunit: BB562_08765.
- 2-(7'-Methylthio)heptylmalic acid <=> 3-(7'-Methylthio)heptylmalic acid (R08645, EC 4.2.1.170). Catalysed by 3-isopropylmalate/(R)-2-methylmalate dehydratase large subunit: BB562_08765.

The pathway described above: 2-Oxocarboxylic acid metabolism - Lactiplantibacillus pentosus
KEGG pathway lpg01210
Class: Pathway map

Modules complete in this genome
- Ornithine biosynthesis, glutamate => ornithine (M00028)
- Leucine biosynthesis, 2-oxoisovalerate => 2-oxoisocaproate (M00432)
- Pyruvate oxidation, pyruvate => acetyl-CoA (M00307)
